One subsystem of Buchnera aphidicola str. APS (Acyrthosiphon pisum) (ModelSEED/ProjectNotebooks), a genome-scale metabolic model of Buchnera aphidicola str. APS (Acyrthosiphon pisum): 10 reactions and 7 genes.
The model file names no subsystems; reactions are grouped by the subsystem or pathway that their identifiers have in BiGG, VMH, KEGG or MetaCyc, so a group may be only a fragment of its pathway.

1. 3-Isopropylmalate:NAD+ oxidoreductase, EC 1.1.1.85
   3-Isopropylmalate + NAD <=> NADH + H+ + 2-isopropyl-3-oxosuccinate  (cytosol)
   Genes: peg_8

2. 2-Oxo-4-methyl-3-carboxypentanoate decarboxylation
   H+ + 2-isopropyl-3-oxosuccinate => 4MOP + CO2  (cytosol)
   Genes: none (spontaneous)

3. (R)-2,3-Dihydroxy-3-methylbutanoate:NADP+ oxidoreductase, EC 1.1.1.86
   2,3-Dihydroxy-isovalerate + NADP <=> NADPH + H+ + 2-Oxo-3-hydroxyisovalerate  (cytosol)
   Genes: peg_566

4. L-Valine:pyruvate aminotransferase, EC 2.6.1.66
   Pyruvate + L-Valine <=> 3-Methyl-2-oxobutanoate + L-Alanine  (cytosol)
   Genes: GAP

5. 3-Carboxy-3-hydroxy-4-methylpentanoate 3-methyl-2-oxobutanoate-lyase, EC 2.3.3.13, 4.1.3.12
   H2O + 3-Methyl-2-oxobutanoate + Acetyl-CoA => CoA + H+ + 2-Isopropylmalate  (cytosol)
   Genes: peg_7

6. 2-Isopropylmalate hydro-lyase, EC 4.2.1.33
   2-Isopropylmalate <=> H2O + 2-Isopropylmaleate  (cytosol)
   Genes: peg_9 or peg_10

7. 3-Isopropylmalate hydro-lyase, EC 4.2.1.33
   3-Isopropylmalate <=> H2O + 2-Isopropylmaleate  (cytosol)
   Genes: peg_9 and peg_10

8. (R)-2,3-Dihydroxy-3-methylpentanoate:NADP+ oxidoreductase, EC 1.1.1.86
   NADP + 2,3-Dihydroxy-3-methylvalerate <=> NADPH + (R)-3-Hydroxy-3-methyl-2-oxopentanoate + H+  (cytosol)
   Genes: peg_566

9. (S)-2-Aceto-2-hydroxybutanoate:NADP+ oxidoreductase (isomerizing), EC 1.1.1.86, 5.4.99.3
   2-Aceto-2-hydroxybutanoate <=> (R)-3-Hydroxy-3-methyl-2-oxopentanoate  (cytosol)
   Genes: peg_566

10. (R)-2,3-Dihydroxy-3-methylpentanoate hydro-lyase, EC 4.2.1.9
   2,3-Dihydroxy-3-methylvalerate => H2O + 3MOP  (cytosol)
   Genes: peg_567

Genes: peg_8, peg_566, peg_7, GAP, peg_9, peg_10, peg_567

Subsystem: Valine, leucine and isoleucine biosynthesis